AGORA2 Escherichia coli KTE205: Sphingolipid metabolism
Organism: Escherichia coli KTE205
12 reactions and 7 genes.

1. N-Acetyl-D-galactosaminyl-(N-acetylneuraminyl)-D-galactosyl-D-glucosylceramide Hydrolase (AGAGGCERH)
   N-Acetyl-D-galactosaminyl-1,4-beta-N-acetylneuraminyl-2,3-alpha-D- galactosyl-1,4-beta-D-glucosylceramide + H2O <=> N-acetylneuraminate + GA2  (cytosol)
   Genes: WP_000871488.1

2. (N-Acetylneuraminyl)-D-galactosyl-D-glucosylceramide hydrolase (DGALGCH)
   beta-D-Galactosyl-1,4-beta-D-glucosylceramide + N-acetylneuraminate <=> alpha-N-acetylneuraminosyl-(2->3)-beta-D-galactosyl-(1->4)-beta-D-glucosylceramide(1-) + H2O  (cytosol)
   Genes: WP_000871488.1

3. beta-D-Galactosyl-1,4-beta-D-glucosylceramide galactohydrolase (BGBGCGH)
   beta-D-Galactosyl-1,4-beta-D-glucosylceramide + H2O <=> D-Galactose + D-glucosyl-N-acylsphingosine  (cytosol)
   Genes: A15K_RS23265 or WP_001538356.1

4. beta-D-Galactosyl-1,4-beta-D-glucosylceramide galactohydrolase (BGSLGCGH)
   beta-D-Galactosyl-1,4-beta-D-glucosylceramide + H2O <=> beta D-Galactose + D-glucosyl-N-acylsphingosine  (cytosol)
   Genes: WP_001538356.1 or A15K_RS23265

5. Phosphatidate Phosphatase (HMR_0767), EC 3.1.3.4
   ceramide 1-phosphate(2-) + H2O => N-acylsphingosine + phosphate  (cytosol)
   Genes: WP_001538879.1

6. Sphingomyelin Synthase (Homo Sapiens) (SMS)
   N-acylsphingosine + Phosphatidylcholine => diglyceride + sphingomyelin betaine  (cytosol)
   Genes: WP_000461633.1
   MetaNetX MNXR104453

7. Phosphatidate Phosphatase (HMR_0775), EC 3.1.3.4
   H2O + sphingosine 1-phosphate(1-) => phosphate + sphingosine(1+)  (cytosol)
   Genes: WP_001538879.1

8. Sialidase, Cytosol (Neu2) (NEU21)
   N-acetylneuraminosyl-D-galactosyl-N-acetyl-D-galactosaminyl-(N-acetylneuraminosyl)-D-galactosyl-D-glucosylceramide dianion + H2O => N-acetylneuraminate + ganglioside GM1  (cytosol)
   Genes: WP_000871488.1

9. Serine C-Palmitoyltransferase (SERPT), EC 2.3.1.50
   H+ + Palmitoyl-CoA (n-C16:0CoA) + L-serine => (2S)-1-hydroxy-3-oxooctadecan-2-aminium + CO2 + CoA  (cytosol)
   Genes: WP_000184862.1
   KEGG R01281; MetaNetX MNXR104347

10. 3-Sn-Phosphatidate Phosphohydrolase Sphingolipid Metabolism (r0787), EC 3.1.3.4
   H2O + (2S,3R)-2-azaniumyl-3-hydroxyoctadecyl phosphate => phosphate + sphinganine(1+)  (cytosol)
   Genes: WP_001538879.1

11. S-Adenosyl-L-Methionine:Methylethanolamine Phosphate N-Methyltransferase (r0788), EC 2.1.1.103
   N-methylethanolaminium phosphate(1-) + S-Adenosyl-L-methionine <=> Phosphodimethylethanolamine + S-Adenosyl-L-homocysteine + 2 H+  (cytosol)
   Genes: WP_000139090.1
   KEGG R06868; MetaNetX MNXR105385

12. S-Adenosyl-L-Methionine:Phosphodimethylethanolamine N-Methyltransferase (r0789), EC 2.1.1.103
   Phosphodimethylethanolamine + S-Adenosyl-L-methionine <=> S-Adenosyl-L-homocysteine + choline phosphate(1-)  (cytosol)
   Genes: WP_000139090.1
   KEGG R06869; MetaNetX MNXR105386